De Novo Triacylglycerol Biosynthesis TG(18:3(9Z,12Z,15Z)/22:5(4Z,7Z,10Z,13Z,16Z)/22:5(7Z,10Z,13Z,16Z,19Z)) (SMP0091271, PW092291)

Organism: Rattus norvegicus
Category: Metabolic

Steps:
1. NADH + Dihydroxyacetone phosphate + Hydrogen Ion => NAD + Glycerol 3-phosphate; catalysed by Glycerol-3-phosphate dehydrogenase [NAD(+)], cytoplasmic (Gpd1l)
2. alpha-Linolenoyl-CoA + Glycerol 3-phosphate => Coenzyme A + LPA(18:3(9Z,12Z,15Z)/0:0); catalysed by Glycerol-3-phosphate acyltransferase 2, mitochondrial (Gpat2)
3. Transport: LPA(18:3(9Z,12Z,15Z)/0:0) [Mitochondrial Outer Membrane] => LPA(18:3(9Z,12Z,15Z)/0:0) [Endoplasmic Reticulum Membrane]
4. Osbondoyl-CoA + LPA(18:3(9Z,12Z,15Z)/0:0) => Coenzyme A + PA(18:3(9Z,12Z,15Z)/22:5(4Z,7Z,10Z,13Z,16Z)); catalysed by 1-acylglycerol-3-phosphate O-acyltransferase 1
5. PA(18:3(9Z,12Z,15Z)/22:5(4Z,7Z,10Z,13Z,16Z)) + Water => DG(18:3(9Z,12Z,15Z)/22:5(4Z,7Z,10Z,13Z,16Z)/0:0) + Phosphate; catalysed by Lipin 2
6. Clupanodonoyl-CoA + DG(18:3(9Z,12Z,15Z)/22:5(4Z,7Z,10Z,13Z,16Z)/0:0) => Coenzyme A + TG(18:3(9Z,12Z,15Z)/22:5(4Z,7Z,10Z,13Z,16Z)/22:5(7Z,10Z,13Z,16Z,19Z)); catalysed by Diacylglycerol O-acyltransferase (Dgat1)

Linked pathways:
Glycolysis via Dihydroxyacetone phosphate

Proteins:
Glycerol-3-phosphate dehydrogenase [NAD(+)] (Gpd1l, D3ZAP9); Glycerol-3-phosphate acyltransferase 2, mitochondrial (Gpat2, D3ZI76); 1-acylglycerol-3-phosphate O-acyltransferase 1; Lipin 2; Diacylglycerol O-acyltransferase 1 (Dgat1, Q9ERM3)

Metabolites:
Clupanodonoyl-CoA; Coenzyme A; DG(18:3(9Z,12Z,15Z)/22:5(4Z,7Z,10Z,13Z,16Z)/0:0); Dihydroxyacetone phosphate; Glycerol 3-phosphate; Hydrogen Ion; LPA(18:3(9Z,12Z,15Z)/0:0); NAD; NADH; Osbondoyl-CoA; PA(18:3(9Z,12Z,15Z)/22:5(4Z,7Z,10Z,13Z,16Z)); Phosphate; TG(18:3(9Z,12Z,15Z)/22:5(4Z,7Z,10Z,13Z,16Z)/22:5(7Z,10Z,13Z,16Z,19Z)); Water; alpha-Linolenoyl-CoA

Summary:
A triglyceride (TG, triacylglycerol, TAG, or triacylglyceride) is an ester derived from glycerol and three fatty acids. Triglycerides are the main constituents of body fat in humans and other animals, as well as vegetable fat. They are also present in the blood to enable the bidirectional transference of adipose fat and blood glucose from the liver, and are a major component of human skin oils (Wikipedia). De novo biosynthesis of triglycerides is also known as the phosphatidic acid pathway, and it is mainly associated with the liver and adipose tissue. All membrane-localized enzymes are coloured dark green in the image. First, dihydroxyacetone phosphate (or glycerone phosphate) from glycolysis is used by the cytosolic enzyme glycerol-3-phosphate dehydrogenase [NAD(+)] to synthesize sn-glycerol 3-phosphate. Second, the mitochondrial outer membrane enzyme glycerol-3-phosphate acyltransferase esterifies an acyl-group to the sn-1 position of sn-glycerol 3-phosphate to form 1-acyl-sn-glycerol 3-phosphate (lysophosphatidic acid or LPA). The next three steps are localized to the endoplasmic reticulum membrane. The enzyme 1-acyl-sn-glycerol-3-phosphate acyltransferase converts LPA into phosphatidic acid (1,2-diacyl-sn-glycerol 3-phosphate) by esterifying an acyl-group to the sn-2 position of the glycerol backbone. Next, magnesium-dependent phosphatidate phosphatase catalyzes the conversion of phosphatidic acid into diacylglycerol. Last, the enzyme diacylglycerol O-acyltransferase synthesizes triacylglycerol from diacylglycerol and a fatty acyl-CoA.